Transport of unknown mechanism in an organism or community that the file does not name
Subsystem of P1_B6 (Mvgnu/glyclact), a genome-scale metabolic model of an organism or community that the file does not name. It holds 4 reactions.
The model file names no subsystems; reactions are grouped by the subsystem or pathway that their identifiers have in BiGG, VMH, KEGG or MetaCyc, so a group may be only a fragment of its pathway.

1. Acetamide transport, extracellular (ADtr)
   Acetamide [extracellular space] → Acetamide [cytosol]

2. Release of biotin across the basolatral membrane (BTNTe)
   Biotin [cytosol] ⇌ Biotin [extracellular space]

3. HAMt
   Hydroxylamine [extracellular space] → Hydroxylamine [cytosol]

4. M4POt
   4-methylphenol [cytosol] → 4-methylphenol [extracellular space]